pyruvate fermentation to isobutanol (engineered) in an organism or community that the file does not name
Subsystem of Borkfalkia_sp904373255_corn_gapFilled_adapted (ParkinsonLab/Chicken_microbiome), a genome-scale metabolic model of an organism or community that the file does not name. It holds 16 reactions and 7 genes.

reaction | equation | compartment | EC | gene rule | PMID
Glycerol:NAD+ oxidoreductase | NAD + Glycerol <=> H+ + NADH + D-Glyceraldehyde | cytosol | 1.1.1.21, 1.1.1.139 | k141_154_5871_4681 or k141_207_5929_6741 or k141_417_556_1317 | -
Propane-1,3-diol:NAD+ 1-oxidoreductase | H+ + NADH + Propanal <=> NAD + Optal | cytosol | 1.1.1.202 | k141_154_5871_4681 or k141_408_1840_701 | -
(R)-2,3-Dihydroxy-3-methylbutanoate:NADP+ oxidoreductase (isomerizing) | NADP + (2R)-2,3-dihydroxy-3-methylbutanoate <=> H+ + NADPH + (2S)-2-hydroxy-2-methyl-3-oxobutanoate | cytosol | 1.1.1.86, 1.1.1.89 | k141_205_2162_3142 | -
(S)-2-Acetolactate pyruvate-lyase (carboxylating) | TPP + (2S)-2-hydroxy-2-methyl-3-oxobutanoate <=> Pyruvate + 2-Hydroxyethyl-ThPP | cytosol | 2.2.1.6, 4.1.3.18 | k141_385_2847_4424 or k141_97_2370_754 | -
pyruvate:pyruvate acetaldehydetransferase (decarboxylating) | 2 Pyruvate + H+ => CO2 + ALCTT | cytosol | 2.2.1.6, 4.1.3.18 | k141_385_2847_4424 or k141_97_2370_754 | -
2-Acetolactate pyruvate-lyase (carboxylating) | ALCTT + TPP <=> Pyruvate + 2-Hydroxyethyl-ThPP | cytosol | 2.2.1.6, 4.1.3.18 | k141_385_2847_4424 or k141_97_2370_754 | -
pyruvate:thiamin diphosphate acetaldehydetransferase (decarboxylating) | Pyruvate + H+ + TPP => CO2 + 2-Hydroxyethyl-ThPP | cytosol | 2.2.1.6, 4.1.3.18 | k141_385_2847_4424 or k141_97_2370_754 | -
(S)-2-Aceto-2-hydroxybutanoate pyruvate-lyase (carboxylating) | 2-Hydroxyethyl-ThPP + 2-Oxobutyrate <=> TPP + 2-Aceto-2-hydroxybutanoate | cytosol | 2.2.1.6, 4.1.3.18 | k141_385_2847_4424 or k141_97_2370_754 | -
(S)-2-Aceto-2-hydroxybutanoate:NADP+ oxidoreductase (isomerizing) | 2-Aceto-2-hydroxybutanoate <=> (R)-3-Hydroxy-3-methyl-2-oxopentanoate | cytosol | 1.1.1.86, 1.1.1.89 | k141_205_2162_3142 | -
(R)-2,3-Dihydroxy-3-methylpentanoate:NADP+ oxidoreductase (isomerizing) | NADP + 2,3-Dihydroxy-3-methylvalerate <=> H+ + NADPH + (R)-3-Hydroxy-3-methyl-2-oxopentanoate | cytosol | 1.1.1.86, 1.1.1.89 | k141_205_2162_3142 | -
ketol-acid reductoisomerase (2-Acetolactate) | H+ + NADPH + 2-Aceto-2-hydroxybutanoate <=> NADP + 2,3-Dihydroxy-3-methylvalerate | cytosol | 1.1.1.86, 1.1.1.89 | k141_205_2162_3142 | -
pyruvate:2-oxobutanoate acetaldehydetransferase (decarboxylating) | Pyruvate + H+ + 2-Oxobutyrate => CO2 + 2-Aceto-2-hydroxybutanoate | cytosol | 2.2.1.6, 4.1.3.18 | k141_385_2847_4424 or k141_97_2370_754 | -
pyruvate:pyruvate acetaldehydetransferase (decarboxylating) | 2 Pyruvate + H+ => CO2 + (2S)-2-hydroxy-2-methyl-3-oxobutanoate | cytosol | 2.2.1.6, 4.1.3.18 | k141_385_2847_4424 or k141_97_2370_754 | -
(S)-2-Acetolactate methylmutase | (2S)-2-hydroxy-2-methyl-3-oxobutanoate <=> 2-Oxo-3-hydroxyisovalerate | cytosol | 1.1.1.86, 1.1.1.89 | k141_205_2162_3142 | -
(R)-2,3-Dihydroxy-3-methylbutanoate:NADP+ oxidoreductase (isomerizing) | NADP + 2,3-Dihydroxy-isovalerate <=> H+ + NADPH + 2-Oxo-3-hydroxyisovalerate | cytosol | 1.1.1.86, 1.1.1.89 | k141_205_2162_3142 | -
2,3-Dihydroxy-3-methylbutanoate:NADP+ oxidoreductase (isomerizing) | ALCTT + H+ + NADPH => NADP + 2,3-Dihydroxy-isovalerate | cytosol | 1.1.1.86, 1.1.1.89 | k141_205_2162_3142 | -

Genes: k141_385_2847_4424, k141_97_2370_754, k141_154_5871_4681, k141_207_5929_6741, k141_417_556_1317, k141_408_1840_701, k141_205_2162_3142